rh2_transposed_filled_constrained (YahyaFarooqi/AntiGEM): Fatty acid synthesis
Organism: Bacillus subtilis subsp. subtilis str. 168
7 reactions and 9 genes.
The model file names no subsystems; reactions are grouped by the subsystem or pathway that their identifiers have in BiGG, VMH, KEGG or MetaCyc, so a group may be only a fragment of its pathway.

1. B-ketoacyl synthetase (Iso-C14:0) (KAS1), EC 2.3.1.41
   14 H+ + Isobutyryl-CoA + 5 Malonyl CoA + 10 NADPH -> 5 CO2 + 6 CoA + Fatty acid (Iso-C14:0) + 4 H2O + 10 NADP+  (cytosol)
   Genes: (fabD and fabF and fabG and fabHA and fabI and ycsD) or (fabD and fabF and fabG and fabHB and fabL and fabZ)

2. B-ketoacyl synthetase (octadecanoate) (KAS13), EC 2.3.1.41
   Acetyl-CoA + 23 H+ + 8 Malonyl CoA + 16 NADPH -> 8 CO2 + 9 CoA + 7 H2O + 16 NADP+ + Octadecanoate (n-C18:0)  (cytosol)
   Genes: (fabD and fabF and fabG and fabHA and fabI and ycsD) or (fabD and fabF and fabG and fabHB and fabL and fabZ)

3. B-ketoacyl synthetase (Iso-C15:0) (KAS3), EC 2.3.1.41
   14 H+ + Isovaleryl-CoA + 5 Malonyl CoA + 10 NADPH -> 5 CO2 + 6 CoA + Fatty acid (Iso-C15:0) + 4 H2O + 10 NADP+  (cytosol)
   Genes: (fabD and fabF and fabG and fabHB and fabL and fabZ) or (fabD and fabF and fabG and fabHA and fabI and ycsD)

4. B-ketoacyl synthetase (Anteiso-C15:0) (KAS4), EC 2.3.1.41
   2-Methylbutanoyl-CoA + 14 H+ + 5 Malonyl CoA + 10 NADPH -> 5 CO2 + 6 CoA + Fatty acid (Anteiso-C15:0) + 4 H2O + 10 NADP+  (cytosol)
   Genes: (fabD and fabF and fabG and fabHA and fabI and ycsD) or (fabD and fabF and fabG and fabHB and fabL and fabZ)

5. B-ketoacyl synthetase (Iso-C16:0) (KAS6), EC 2.3.1.41
   17 H+ + Isobutyryl-CoA + 6 Malonyl CoA + 12 NADPH -> 6 CO2 + 7 CoA + Fatty acid (iso-C16:0) + 5 H2O + 12 NADP+  (cytosol)
   Genes: (fabD and fabF and fabG and fabHA and fabI and ycsD) or (fabD and fabF and fabG and fabHB and fabL and fabZ)

6. B-ketoacyl synthetase (Iso-C17:0) (KAS11), EC 2.3.1.41
   17 H+ + Isovaleryl-CoA + 6 Malonyl CoA + 12 NADPH -> 6 CO2 + 7 CoA + Fatty acid (Iso-C17:0) + 5 H2O + 12 NADP+  (cytosol)
   Genes: (fabD and fabF and fabG and fabHA and fabI and ycsD) or (fabD and fabF and fabG and fabHB and fabL and fabZ)

7. B-ketoacyl synthetase (Anteiso-C17:0) (KAS12), EC 2.3.1.41
   2-Methylbutanoyl-CoA + 17 H+ + 6 Malonyl CoA + 12 NADPH -> 6 CO2 + 7 CoA + Fatty acid (Anteiso-C17:0) + 5 H2O + 12 NADP+  (cytosol)
   Genes: (fabD and fabF and fabG and fabI and ycsD) or (fabD and fabF and fabG and fabHB and fabL and fabZ)

Genes: fabD, fabF, fabG, fabHA, fabI, ycsD, fabHB, fabL, fabZ